One subsystem of rk_C_griseus (natJimenez/eukaryo_methods), a genome-scale metabolic model of an organism or community that the file does not name: 18 reactions and 78 genes.
The model file names no subsystems; reactions are grouped by the subsystem or pathway that their identifiers have in BiGG, VMH, KEGG or MetaCyc, so a group may be only a fragment of its pathway.

1. ATP:glycerone phosphotransferase, EC 2.7.1.29
   ATP + Glycerone <-> ADP + Glycerone phosphate  (system)
   Genes: EGW14445.1
   Note: Included by getKEGGModelForOrganism (using HMMs)

2. Glycerol acylhydrolase, EC 3.1.1.34
   Triacylglycerol -> Glycerol + Fatty acid  (system)
   Genes: EGV97759.1
   Note: Included by getKEGGModelForOrganism (using HMMs)

3. 1-acylglycerol acylhydrolase, EC 3.1.1.23
   H2O + 1-Acylglycerol <-> Glycerol + Fatty acid  (system)
   Genes: EGV97309.1 or EGW11088.1
   Note: Included by getKEGGModelForOrganism (using HMMs)

4. triacylglycerol acylhydrolase, EC 3.1.1.3
   H2O + Triacylglycerol <-> Fatty acid + 1,2-Diacyl-sn-glycerol  (system)
   Genes: EGW11595.1 or EGW11230.1 or EGW02956.1 or EGW14226.1 or EGV93902.1 or EGV91928.1 or EGV91935.1 or EGV91927.1 or EGV91924.1 or EGV91926.1 or EGV91921.1 or EGV91922.1 or EGV91923.1 or EGW05872.1 or EGV99897.1 or EGW11684.1 or EGW15167.1 or EGV95910.1 or EGW09118.1 or EGW05549.1 or EGW14772.1
   Note: Included by getKEGGModelForOrganism (using HMMs)

5. 1,2-diacyl-sn-glycerol 3-phosphate phosphohydrolase, EC 3.1.3.4
   H2O + Phosphatidate <-> Orthophosphate + 1,2-Diacyl-sn-glycerol  (system)
   Genes: EGV91712.1 or EGV99452.1 or EGV96943.1 or EGW01600.1 or EGV96946.1 or EGV99471.1 or EGV96172.1 or EGW05709.1 or EGW08493.1 or EGV93101.1 or EGV94664.1
   Note: Included by getKEGGModelForOrganism (using HMMs)

6. ATP:1,2-diacylglycerol 3-phosphotransferase, EC 2.7.1.107
   ATP + 1,2-Diacyl-sn-glycerol <-> ADP + Phosphatidate  (system)
   Genes: EGW02494.1 or EGV95917.1 or EGW12525.1 or EGV92469.1 or EGV96955.1 or EGW07986.1 or EGV99571.1
   Note: Included by getKEGGModelForOrganism (using HMMs)

7. acyl-CoA:1-acyl-sn-glycerol-3-phosphate 2-O-acyltransferase, EC 2.3.1.51
   CoA + Phosphatidate <-> Acyl-CoA + 1-Acyl-sn-glycerol 3-phosphate  (system)
   Genes: EGV95251.1 or EGW00556.1 or EGV94248.1 or EGV98319.1 or EGW05747.1 or EGV98061.1 or EGW04735.1 or EGV99228.1
   Note: Included by getKEGGModelForOrganism (using HMMs)

8. acyl-CoA:sn-glycerol-3-phosphate 1-O-acyltransferase, EC 2.3.1.15
   Acyl-CoA + sn-Glycerol 3-phosphate <-> CoA + 1-Acyl-sn-glycerol 3-phosphate  (system)
   Genes: EGW03386.1 or EGW04974.1 or EGV95030.1 or EGW11247.1
   Note: Included by getKEGGModelForOrganism (using HMMs)

9. ATP:acylglycerol 3-phosphotransferase, EC 2.7.1.94
   ATP + 1-Acylglycerol <-> ADP + 1-Acyl-sn-glycerol 3-phosphate  (system)
   Genes: EGV94243.1
   Note: Included by getKEGGModelForOrganism (using HMMs)

10. acyl-CoA:1,2-diacyl-sn-glycerol O-acyltransferase, EC 2.3.1.20
   CoA + Triacylglycerol <-> Acyl-CoA + 1,2-Diacyl-sn-glycerol  (system)
   Genes: EGV92708.1 or EGV99253.1 or EGW01864.1 or EGV92317.1 or EGV92318.1
   Note: Included by getKEGGModelForOrganism (using HMMs)

11. 1,2-diacyl-sn-glycerol acylhydrolase, EC 3.1.1.3
   H2O + 1,2-Diacyl-sn-glycerol <-> Fatty acid + 1-Acylglycerol  (system)
   Genes: EGW11595.1 or EGW11230.1 or EGW02956.1 or EGW14226.1 or EGV93902.1 or EGV91928.1 or EGV91935.1 or EGV91927.1 or EGV91924.1 or EGV91926.1 or EGV91921.1 or EGV91922.1 or EGV91923.1 or EGW05872.1 or EGV99897.1 or EGW11684.1 or EGW15167.1 or EGV95910.1 or EGW09118.1 or EGW05549.1 or EGW14772.1
   Note: Included by getKEGGModelForOrganism (using HMMs)

12. acyl-CoA:2-acylglycerol O-acyltransferase, EC 2.3.1.22
   Acyl-CoA + 1-Acylglycerol <-> CoA + 1,2-Diacyl-sn-glycerol  (system)
   Genes: EGW01864.1 or EGV92317.1 or EGW14770.1 or EGV92318.1 or EGW13167.1
   Note: Included by getKEGGModelForOrganism (using HMMs)

13. 2,3-dehydroacyl-CoA:2-acylglycerol O-acyltransferase, EC 2.3.1.22
   2,3-Dehydroacyl-CoA + 1-Acylglycerol <-> CoA + 1,2-Diacyl-sn-glycerol  (system)
   Genes: EGW01864.1 or EGV92317.1 or EGW14770.1 or EGV92318.1 or EGW13167.1
   Note: Included by getKEGGModelForOrganism (using HMMs)

14. ATP:glycerol 3-phosphotransferase, EC 2.7.1.30
   ATP + Glycerol <-> ADP + sn-Glycerol 3-phosphate  (system)
   Genes: EGW05438.1 or EGW10742.1 or EGW03854.1
   Note: Included by getKEGGModelForOrganism (using HMMs)

15. Glycerol:NAD+ oxidoreductase, EC 1.1.1.21, 1.1.1.72
   NAD+ + Glycerol <-> NADH + H+ + D-Glyceraldehyde  (system)
   Genes: EGV95094.1 or EGV94590.1 or EGV98808.1 or EGW14051.1 or EGV95095.1 or EGW14052.1 or EGW14053.1
   Note: Included by getKEGGModelForOrganism (using HMMs)

16. glycerol:NADP+ oxidoreductase, EC 1.1.1.2, 1.1.1.21, 1.1.1.72, 1.1.1.372
   NADP+ + Glycerol <-> NADPH + H+ + D-Glyceraldehyde  (system)
   Genes: EGV95094.1 or EGV94590.1 or EGV98808.1 or EGW14051.1 or EGV95095.1 or EGW14052.1 or EGW14053.1
   Note: Included by getKEGGModelForOrganism (using HMMs)

17. D-Glyceraldehyde:NAD+ oxidoreductase, EC 1.2.1.3
   H2O + NAD+ + D-Glyceraldehyde <-> NADH + H+ + D-Glycerate  (system)
   Genes: EGW12364.1 or EGV92923.1 or EGW04004.1 or EGV92911.1
   Note: Included by getKEGGModelForOrganism (using HMMs)

18. Digalactosyl-diacylglycerol galactohydrolase, EC 3.2.1.22
   H2O + Digalactosyl-diacylglycerol -> D-Galactose + 1,2-Diacyl-3-beta-D-galactosyl-sn-glycerol  (system)
   Genes: EGV94173.1
   Note: Included by getKEGGModelForOrganism (using HMMs)

Genes: EGW05438.1, EGW10742.1, EGW03854.1, EGW03386.1, EGW04974.1, EGV95030.1, EGW11247.1, EGW14445.1, EGV95094.1, EGV94590.1, EGV98808.1, EGW14051.1, EGV95095.1, EGW14052.1, EGW14053.1, EGV97759.1, EGV97309.1, EGW11088.1, EGW12364.1, EGV92923.1, EGW04004.1, EGV92911.1, EGV91712.1, EGV99452.1, EGV96943.1, EGW01600.1, EGV96946.1, EGV99471.1, EGV96172.1, EGW05709.1, EGW08493.1, EGV93101.1, EGV94664.1, EGW02494.1, EGV95917.1, EGW12525.1, EGV92469.1, EGV96955.1, EGW07986.1, EGV99571.1, EGV95251.1, EGW00556.1, EGV94248.1, EGV98319.1, EGW05747.1, EGV98061.1, EGW04735.1, EGV99228.1, EGW11595.1, EGW11230.1, EGW02956.1, EGW14226.1, EGV93902.1, EGV91928.1, EGV91935.1, EGV91927.1, EGV91924.1, EGV91926.1, EGV91921.1, EGV91922.1, EGV91923.1, EGW05872.1, EGV99897.1, EGW11684.1, EGW15167.1, EGV95910.1, EGW09118.1, EGW05549.1, EGW14772.1, EGV92708.1, EGV99253.1, EGW01864.1, EGV92317.1, EGV92318.1, EGV94243.1, EGW14770.1, EGW13167.1, EGV94173.1

Subsystem: Glycerolipid metabolism